Tetrahydrobiopterin metabolism in Acinetobacter baumannii AB TG2030
Subsystem of AGORA2 Acinetobacter baumannii AB TG2030, a genome-scale metabolic model of Acinetobacter baumannii AB TG2030, version 2.01. It holds 3 reactions and 3 genes.

1. 6, 7-Dihydropteridine Reductase (DHPR), EC 1.5.1.34
   6,7-dihydrobiopterin + proton + Nicotinamide adenine dinucleotide - reduced => Nicotinamide adenine dinucleotide + 5,6,7,8-tetrahydrobiopterin  (cytosol)
   Genes: B776_RS0104360 or B776_RS0100135
   MetaNetX MNXR97436

2. GTP Cyclohydrolase I (GTPCI), EC 3.5.4.16
   GTP + Water => 7,8-dihydroneopterin 3-triphosphate(4-) + Formate + proton  (cytosol)
   Genes: 1221279.3.3266_1.peg
   Rhea 17476; KEGG R00424; MetaNetX MNXR100453

3. NADPH:6, 7-Dihydropteridine Oxidoreductase Ec:1.5.1.34 (r0398)
   6,7-dihydrobiopterin + proton + Nicotinamide adenine dinucleotide phosphate - reduced => Nicotinamide adenine dinucleotide phosphate + 5,6,7,8-tetrahydrobiopterin  (cytosol)
   Genes: B776_RS0104360 or B776_RS0100135
   MetaNetX MNXR105334